One subsystem of Path2Models BMID000000140628, a genome-scale metabolic model of Burkholderia pseudomallei (strain 1106a): 26 reactions and 50 genes.
The model assigns no subsystems; reactions are grouped by the KEGG pathway of their KEGG reaction, so a group may be only a fragment of its pathway. Arrows are two-way because the pipeline did not curate directions.

1. Acetyl-CoA:acetyl-CoA C-acetyltransferase, EC 2.3.1.16, 2.3.1.9
   CoA + acetoacetyl-CoA(4-) <-> 2 acetyl-CoA(4-)  (intracellular)
   Genes: BURPS1106A_0072 or BURPS1106A_0417 or BURPS1106A_2197 or BURPS1106A_2202 or BURPS1106A_2331
   KEGG R00238

2. Acetyl-CoA:carbon-dioxide ligase (ADP-forming), EC 6.4.1.2
   H(+) + malonyl-CoA(5-) + ADP + phosphate <-> acetyl-CoA(4-) + ATP + bicarbonate  (intracellular)
   Genes: BURPS1106A_2594 or BURPS1106A_3503 or BURPS1106A_3504 or BURPS1106A_A0272 or BURPS1106A_A2304
   KEGG R00742

3. 3-Oxopropanoate:NAD+ oxidoreductase (decarboxylating, CoA-acetylating), EC 1.2.1.-, 1.2.1.18, 1.2.1.27
   CoA + 3-oxopropanoate + NAD(+) <-> NADH(2-) + CO(2) + acetyl-CoA(4-)  (intracellular)
   Genes: BURPS1106A_4070 or BURPS1106A_A0828 or BURPS1106A_A1010 or MetaCyc_GHVF_5094_MONOMER
   KEGG R00705

4. 3-Oxopropanoate:NADP+ oxidoreductase (decarboxylating, CoA-acetylating), EC 1.2.1.-, 1.2.1.18
   CO(2) + acetyl-CoA(4-) + NADPH <-> CoA + 3-oxopropanoate + NADP(+)  (intracellular)
   Genes: BURPS1106A_4070 or BURPS1106A_A0828 or BURPS1106A_A1010
   KEGG R00706

5. L-Alanine:3-oxopropanoate aminotransferase, EC 2.6.1.18
   3-oxopropanoate + L-alanine zwitterion <-> beta-alanine zwitterion + pyruvate  (intracellular)
   Genes: BURPS1106A_3101 or BURPS1106A_A1009 or BURPS1106A_A0396 or MetaCyc_GHVF_5093_MONOMER or MetaCyc_GHVF_3101_MONOMER
   KEGG R00907

6. beta-alanine:2-oxoglutarate aminotransferase, EC 2.6.1.19, 2.6.1.55
   3-oxopropanoate + L-glutamate <-> beta-alanine zwitterion + 2-oxoglutarate  (intracellular)
   Genes: BURPS1106A_A0396 or BURPS1106A_3101 or BURPS1106A_A1009 or MetaCyc_GHVF_4481_MONOMER
   KEGG R00908

7. (2S,3R)-3-hydroxybutane-1,2,3-tricarboxylate pyruvate-lyase (succinate-forming), EC 4.1.3.30
   pyruvate + succinate(2-) <-> (2S,3R)-3-hydroxybutane-1,2,3-tricarboxylate  (intracellular)
   Genes: BURPS1106A_A0288 or MetaCyc_GHVF_4373_MONOMER
   KEGG R00409

8. (2S,3R)-3-Hydroxybutane-1,2,3-tricarboxylate hydro-lyase, EC 4.2.1.99
   (2S,3R)-3-hydroxybutane-1,2,3-tricarboxylate <-> (Z)-but-2-ene-1,2,3-tricarboxylate + H2O  (intracellular)
   Genes: MetaCyc_GHVF_6422_MONOMER
   KEGG R04425

9. 2-Hydroxybutane-1,2,3-tricarboxylate hydro-lyase, EC 4.2.1.79
   (2R,3S)-2-methylcitrate <-> (Z)-but-2-ene-1,2,3-tricarboxylate + H2O  (intracellular)
   Genes: BURPS1106A_A2339 or BURPS1106A_A2918
   KEGG R04424

10. 3-oxopropanoate:NADP+ oxidoreductase (CoA-malonylating), EC 1.2.1.-, 1.2.1.18, 1.2.1.75
   H(+) + malonyl-CoA(5-) + NADPH <-> CoA + 3-oxopropanoate + NADP(+)  (intracellular)
   Genes: BURPS1106A_4070 or BURPS1106A_A0828 or BURPS1106A_A1010
   KEGG R00740

11. Acetoacetate carboxy-lyase (acetone-forming), EC 4.1.1.4
   H(+) + acetoacetate <-> CO(2) + acetone  (intracellular)
   Genes: BURPS1106A_A0022
   KEGG R01366

12. (S)-Methylmalonate semialdehyde:NAD+ oxidoreductase (CoA-propanoylating), EC 1.2.1.27
   CoA + NAD(+) + (S)-methylmalonate semialdehyde <-> NADH(2-) + CO(2) + propionyl-CoA(4-)  (intracellular)
   Genes: BURPS1106A_4070 or BURPS1106A_A0828 or BURPS1106A_A1010
   KEGG R00935

13. 3-Oxopropanoate:NAD+ oxidoreductase (decarboxylating, CoA-acetylating), EC 1.2.1.18
   H(+) + NADH(2-) + (R)-methylmalonyl-CoA(5-) <-> CoA + NAD(+) + (S)-methylmalonate semialdehyde  (intracellular)
   Genes: BURPS1106A_4070 or BURPS1106A_A0828 or BURPS1106A_A1010
   KEGG R03381

14. Propane-1,3-diol:NAD+ 1-oxidoreductase, EC 1.1.1.1, 1.1.1.202
   H(+) + NADH(2-) + propanal <-> propan-1-ol + NAD(+)  (intracellular)
   Genes: MetaCyc_GHVF_5776_MONOMER or MetaCyc_GHVF_865_MONOMER
   KEGG R02377

15. propanoyl-CoA:phosphate propanoyltransferase, EC 2.3.1.8, 2.3.1.n10
   CoA + propanoyl phosphate <-> propionyl-CoA(4-) + phosphate  (intracellular)
   Genes: BURPS1106A_A2655
   KEGG R00921

16. Propanoate:CoA ligase (ADP-forming), EC 6.2.1.13
   ADP + propionyl-CoA(4-) + phosphate <-> CoA + ATP + propionate  (intracellular)
   Genes: BURPS1106A_A2882
   KEGG R00920

17. ATP:propanoate adenylyltransferase, EC 2.8.3.1, 6.2.1.1, 6.2.1.17
   H(+) + ATP + propionate <-> diphosphate(3-) + propanoyl-AMP(1-)  (intracellular)
   Genes: BURPS1106A_1539 or BURPS1106A_A0530 or BURPS1106A_A0827
   KEGG R01354

18. Propionyladenylate:CoA propionyltransferase, EC 6.2.1.1, 6.2.1.17
   H(+) + AMP + propionyl-CoA(4-) <-> CoA + propanoyl-AMP(1-)  (intracellular)
   Genes: BURPS1106A_1539 or BURPS1106A_A0530 or BURPS1106A_A0827
   KEGG R00926

19. ATP:propanoate phosphotransferase, EC 2.7.2.1, 2.7.2.15
   ATP + propionate <-> propanoyl phosphate + ADP  (intracellular)
   Genes: BURPS1106A_A2656
   KEGG R01353

20. propanoyl-CoA:oxaloacetate C-propanoyltransferase (thioester-hydrolysing, 1-carboxyethyl-forming), EC 2.3.3.5, 4.1.3.31
   H2O + oxaloacetate + propionyl-CoA(4-) <-> H(+) + (2R,3S)-2-methylcitrate + CoA  (intracellular)
   Genes: BURPS1106A_A0289
   KEGG R00931

21. Propanoyl-CoA:(acceptor) 2,3-oxidoreductase, EC 1.3.8.7, 1.3.99.3
   Electron-transferring flavoprotein + propionyl-CoA(4-) <-> a reduced electron-transfer flavoprotein + acryloyl-CoA(4-)  (intracellular)
   Genes: BURPS1106A_0539 or BURPS1106A_0655 or BURPS1106A_1322 or BURPS1106A_2703 or BURPS1106A_2926 or BURPS1106A_A2771
   KEGG R04432

22. 3-Hydroxypropionyl-CoA hydro-lyase, EC 4.2.1.116, 4.2.1.17
   H2O + acryloyl-CoA(4-) <-> 3-hydroxypropanoyl-CoA(4-)  (intracellular)
   Genes: BURPS1106A_0073 or BURPS1106A_0439 or BURPS1106A_3571
   KEGG R03045

23. glycerone-phosphate phosphate-lyase (methylglyoxal-forming), EC 4.2.3.3
   methylglyoxal + phosphate <-> glycerone phosphate  (intracellular)
   Genes: BURPS1106A_1244 or MetaCyc_GHVF_1243_MONOMER
   KEGG R01016

24. 1-aminocyclopropane-1-carboxylate aminohydrolase (isomerizing), EC 3.5.99.7
   NH4(+) + 2-oxobutanoate <-> 1-aminocyclopropanecarboxylic acid zwitterion + H2O  (intracellular)
   Genes: BURPS1106A_A1795 or MetaCyc_GHVF_5878_MONOMER
   KEGG R00997

25. Succinate:CoA ligase (ADP-forming), EC 6.2.1.4, 6.2.1.5
   ADP + phosphate + succinyl-CoA(5-) <-> CoA + succinate(2-) + ATP  (intracellular)
   Genes: BURPS1106A_0817 or BURPS1106A_0818
   KEGG R00405

26. Succinate:CoA ligase (GDP-forming), EC 6.2.1.4
   H(+) + CoA + succinate(2-) + GTP <-> GDP(2-) + phosphate + succinyl-CoA(5-)  (intracellular)
   Genes: BURPS1106A_0817 or BURPS1106A_0818
   KEGG R00432

Subsystem: Propanoate metabolism